blankName (saracardoso/Metabolic_Models): Transport reactions (part 16 of 21)
Organism: Homo sapiens
4034 reactions and 586 genes.

3139. Transport of TyrValMet, Extracellular
   H+ [extracellular] + Tyrosyl-Valyl-Methionine [extracellular] → H+ [cytosol] + Tyrosyl-Valyl-Methionine [cytosol]
   Genes: SLC15A1 or SLC15A2 Closed in the default model.

3140. Transport of ValArgGly, Extracellular
   H+ [extracellular] + Valyl-Arginyl-Glycine [extracellular] → H+ [cytosol] + Valyl-Arginyl-Glycine [cytosol]
   Genes: SLC15A1 or SLC15A2 Closed in the default model.

3141. Transport of ValHisAsn, Extracellular
   H+ [extracellular] + Valyl-Histidyl-Asparagine [extracellular] → H+ [cytosol] + Valyl-Histidyl-Asparagine [cytosol]
   Genes: SLC15A1 or SLC15A2 Closed in the default model.

3142. Transport of ValLeuPhe, Extracellular
   H+ [extracellular] + Valyl-Leucyl-Phenylalanine [extracellular] → H+ [cytosol] + Valyl-Leucyl-Phenylalanine [cytosol]
   Genes: SLC15A1 or SLC15A2 Closed in the default model.

3143. Transport of ValLystyr, Extracellular
   H+ [extracellular] + Valyl-Lysyl-Tyrosine [extracellular] → H+ [cytosol] + Valyl-Lysyl-Tyrosine [cytosol]
   Genes: SLC15A1 or SLC15A2 Closed in the default model.

3144. Transport of ValPheArg, Extracellular
   H+ [extracellular] + Valyl-Phenylalanyl-Arginine [extracellular] → H+ [cytosol] + Valyl-Phenylalanyl-Arginine [cytosol]
   Genes: SLC15A1 or SLC15A2 Closed in the default model.

3145. Transport of ValProTrp, Extracellular
   H+ [extracellular] + Valyl-Prolyl-Tryptophan [extracellular] → H+ [cytosol] + Valyl-Prolyl-Tryptophan [cytosol]
   Genes: SLC15A1 or SLC15A2 Closed in the default model.

3146. Transport of ValSerArg, Extracellular
   H+ [extracellular] + Valyl-Seryl-Arginine [extracellular] → H+ [cytosol] + Valyl-Seryl-Arginine [cytosol]
   Genes: SLC15A1 or SLC15A2 Closed in the default model.

3147. Transport of ValTrpPhe, Extracellular
   H+ [extracellular] + Valyl-Tryptophanyl-Phenylalanine [extracellular] → H+ [cytosol] + Valyl-Tryptophanyl-Phenylalanine [cytosol]
   Genes: SLC15A1 or SLC15A2 Closed in the default model.

3148. Transport of ValTrpVal, Extracellular
   H+ [extracellular] + Valyl-Tryptophanyl-Valine [extracellular] → H+ [cytosol] + Valyl-Tryptophanyl-Valine [cytosol]
   Genes: SLC15A1 or SLC15A2 Closed in the default model.

3149. Transport of ValVal, Extracellular
   H+ [extracellular] + Valyl-Valine [extracellular] → H+ [cytosol] + Valyl-Valine [cytosol]
   Genes: SLC15A1 or SLC15A2 Closed in the default model.

3150. Transport of TrpGlyAsp, Extracellular
   H+ [extracellular] + Tryptophanyl-Glycyl-Aspartate [extracellular] → H+ [cytosol] + Tryptophanyl-Glycyl-Aspartate [cytosol]
   Genes: SLC15A1 or SLC15A2 Closed in the default model.

3151. Transport of 1-Gamma-Linolenoyl-Cholesterol, Cholesterol-Ester (18:3, Delta 6, 9, 12)
   1-Gamma-Linolenoyl-Cholesterol, Cholesterol-Ester (18:3, Delta 6, 9, 12) [extracellular] → 1-Gamma-Linolenoyl-Cholesterol, Cholesterol-Ester (18:3, Delta 6, 9, 12) [cytosol] Closed in the default model.

3152. Intracellular Transport of 1-Gamma-Linolenoyl-Cholesterol, Cholesterol-Ester (18:3, Delta 6, 9, 12)
   1-Gamma-Linolenoyl-Cholesterol, Cholesterol-Ester (18:3, Delta 6, 9, 12) [cytosol] → 1-Gamma-Linolenoyl-Cholesterol, Cholesterol-Ester (18:3, Delta 6, 9, 12) [lysosome] Closed in the default model.

3153. Transport of 1-Gamma-Linolenoyl-Cholesterol, Cholesterol-Ester (18:2, Delta 9, 12)
   1-Linoleoyl-Cholesterol, Cholesterol-Ester (18:2, Delta 9, 12) [extracellular] → 1-Linoleoyl-Cholesterol, Cholesterol-Ester (18:2, Delta 9, 12) [cytosol] Closed in the default model.

3154. Intracellular Transport of 1-Linoleoyl-Cholesterol, Cholesterol-Ester (18:2, Delta 9, 12)
   1-Linoleoyl-Cholesterol, Cholesterol-Ester (18:2, Delta 9, 12) [cytosol] → 1-Linoleoyl-Cholesterol, Cholesterol-Ester (18:2, Delta 9, 12) [lysosome] Closed in the default model.

3155. Transport of 1-Vaccenoyl-Cholesterol, Cholesterol-Ester (18:1, Delta 11)
   1-Vaccenoyl-Cholesterol, Cholesterol-Ester (18:1, Delta 11) [extracellular] → 1-Vaccenoyl-Cholesterol, Cholesterol-Ester (18:1, Delta 11) [cytosol] Closed in the default model.

3156. Intracellular Transport of 1-Vaccenoyl-Cholesterol, Cholesterol-Ester (18:1, Delta 11)
   1-Vaccenoyl-Cholesterol, Cholesterol-Ester (18:1, Delta 11) [cytosol] → 1-Vaccenoyl-Cholesterol, Cholesterol-Ester (18:1, Delta 11) [lysosome] Closed in the default model.

3157. Transport of 1-Timnodnoyl-Cholesterol, Cholesterol-Ester (20:5, Delta 5, 8, 11, 14, 17)
   1-Timnodnoyl-Cholesterol, Cholesterol-Ester (20:5, Delta 5,8,11,14,17) [extracellular] → 1-Timnodnoyl-Cholesterol, Cholesterol-Ester (20:5, Delta 5,8,11,14,17) [cytosol] Closed in the default model.

3158. Intracellular Transport of 1-Timnodnoyl-Cholesterol, Cholesterol-Ester (20:5, Delta 5, 8, 11, 14, 17)
   1-Timnodnoyl-Cholesterol, Cholesterol-Ester (20:5, Delta 5,8,11,14,17) [cytosol] → 1-Timnodnoyl-Cholesterol, Cholesterol-Ester (20:5, Delta 5,8,11,14,17) [lysosome] Closed in the default model.

3159. Transport of Cholesteryl Arachidonate, Cholesterol-Ester (20:4, Delta 5, 8, 11, 14)
   Cholesteryl Arachidonate, Cholesterol-Ester (20:4, Delta 5,8,11,14) [extracellular] → Cholesteryl Arachidonate, Cholesterol-Ester (20:4, Delta 5,8,11,14) [cytosol] Closed in the default model.

3160. Intracellular Transport of Cholesteryl Arachidonate, Cholesterol-Ester (20:4, Delta 5, 8, 11, 14)
   Cholesteryl Arachidonate, Cholesterol-Ester (20:4, Delta 5,8,11,14) [cytosol] → Cholesteryl Arachidonate, Cholesterol-Ester (20:4, Delta 5,8,11,14) [lysosome] Closed in the default model.

3161. Transport of Cholesteryl Docosahexanoate, Cholesterol-Ester (22:6, Delta 4, 7, 10, 13, 16, 19)
   Cholesteryl Docosahexanoate, Cholesterol-Ester (22:6, Delta 4,7,10,13,16,19) [extracellular] → Cholesteryl Docosahexanoate, Cholesterol-Ester (22:6, Delta 4,7,10,13,16,19) [cytosol] Closed in the default model.

3162. Intracellular Transport of Cholesteryl Docosahexanoate, Cholesterol-Ester (22:6, Delta 4, 7, 10, 13, 16, 19)
   Cholesteryl Docosahexanoate, Cholesterol-Ester (22:6, Delta 4,7,10,13,16,19) [cytosol] → Cholesteryl Docosahexanoate, Cholesterol-Ester (22:6, Delta 4,7,10,13,16,19) [lysosome] Closed in the default model.

3163. Transport of 3-Hydroxy Butyryl Carnitine
   3-Hydroxy Butyryl Carnitine [extracellular] ⇌ 3-Hydroxy Butyryl Carnitine [cytosol]

3164. Transport of 3-Hydroxydodecanoylcarnitine
   3-Hydroxydodecanoylcarnitine [extracellular] ⇌ 3-Hydroxydodecanoylcarnitine [cytosol]

3165. Transport of 3-Hydroxydecanoylcarnitine
   3-Hydroxydecanoylcarnitine [extracellular] ⇌ 3-Hydroxydecanoylcarnitine [cytosol]

3166. Transport of 3-Hydroxyhexadecenoylcarnitine
   3-Hydroxyhexadecenoylcarnitine [extracellular] ⇌ 3-Hydroxyhexadecenoylcarnitine [cytosol]

3167. Transport of 3-Hydroxyhexadecanoylcarnitine
   3-Hydroxyhexadecanoylcarnitine [extracellular] ⇌ 3-Hydroxyhexadecanoylcarnitine [cytosol]

3168. Transport of 3-Hydroxy-Isovaleryl Carnitine
   3-Hydroxy-Isovaleryl Carnitine [extracellular] ⇌ 3-Hydroxy-Isovaleryl Carnitine [cytosol]

3169. Transport of 3-Hydroxyoctadecadienoylcarnitine
   3-Hydroxyoctadecadienoylcarnitine [extracellular] ⇌ 3-Hydroxyoctadecadienoylcarnitine [cytosol]

3170. Transport of 3-Hydroxyoctadecanoyl Carnitine
   3-Hydroxyoctadecanoyl Carnitine [extracellular] ⇌ 3-Hydroxyoctadecanoyl Carnitine [cytosol]

3171. Transport of 3-Hydroxy-Octadecenoyl Carnitine
   3-Hydroxy-Octadecenoyl Carnitine [extracellular] → 3-Hydroxy-Octadecenoyl Carnitine [cytosol] Closed in the default model.

3172. Transport of 3-Hydroxy-Tetradecanoyl Carnitine
   3-Hydroxy-Tetradecanoyl Carnitine [extracellular] ⇌ 3-Hydroxy-Tetradecanoyl Carnitine [cytosol]

3173. Transport of 3-Hydroxy Tetradecenoyl-7-Carnitine
   3-Hydroxy Tetradecenoyl-7-Carnitine [extracellular] ⇌ 3-Hydroxy Tetradecenoyl-7-Carnitine [cytosol]

3174. Transport of 3-Hydroxy Trans7, 10-Hexadecadienoyl Carnitine
   3-Hydroxy Trans7,10-Hexadecadienoyl Carnitine [extracellular] ⇌ 3-Hydroxy Trans7,10-Hexadecadienoyl Carnitine [cytosol]

3175. Transport of 3-Hydroxy Trans5, 8Tetradecadienoyl Carnitine
   3-Hydroxy Trans5,8Tetradecadienoyl Carnitine [extracellular] ⇌ 3-Hydroxy Trans5,8Tetradecadienoyl Carnitine [cytosol]

3176. Transport of Decenoyl Carnitine
   Decenoyl Carnitine [extracellular] → Decenoyl Carnitine [cytosol] Closed in the default model.

3177. Transport of Decanoyl Carnitine
   Decanoyl Carnitine [extracellular] ⇌ Decanoyl Carnitine [cytosol]

3178. Transport of Sebacoyl Carnitine
   Sebacoyl Carnitine [extracellular] → Sebacoyl Carnitine [cytosol] Closed in the default model.

3179. Transport of Dodecanedioyl Carnitine
   Dodecanedioyl Carnitine [extracellular] ⇌ Dodecanedioyl Carnitine [cytosol]

3180. Transport of Hexadecanedioic Acid Mono-L-Carnitine Ester
   Hexadecanedioic Acid Mono-L-Carnitine Ester [extracellular] ⇌ Hexadecanedioic Acid Mono-L-Carnitine Ester [cytosol]

3181. Transport of Malonyl Carnitine
   Malonyl Carnitine [extracellular] → Malonyl Carnitine [cytosol] Closed in the default model.

3182. Transport of Succinyl Carnitine
   Succinyl Carnitine [extracellular] ⇌ Succinyl Carnitine [cytosol]

3183. Transport of Tiglyl Carnitine
   Tiglyl Carnitine [extracellular] ⇌ Tiglyl Carnitine [cytosol]

3184. Transport of Glutaryl Carnitine
   Glutaryl Carnitine [extracellular] ⇌ Glutaryl Carnitine [cytosol]

3185. Transport of Adipoyl Carnitine
   Adipoyl Carnitine [extracellular] → Adipoyl Carnitine [cytosol] Closed in the default model.

3186. Transport of Octenoyl Carnitine
   Octenoyl Carnitine [extracellular] → Octenoyl Carnitine [cytosol] Closed in the default model.

3187. Transport of Octanoyl Carnitine
   L-octanoylcarnitine [extracellular] ⇌ L-octanoylcarnitine [cytosol]

3188. Transport of Suberyl Carnitine
   Suberyl Carnitine [extracellular] → Suberyl Carnitine [cytosol] Closed in the default model.

3189. Transport of Lauroyl Carnitine
   Lauroyl Carnitine [extracellular] → Lauroyl Carnitine [cytosol] Closed in the default model.

3190. Transport of Dodecenoyl Carnitine
   Dodecenoyl Carnitine [extracellular] → Dodecenoyl Carnitine [cytosol] Closed in the default model.

3191. Transport of Decadienoyl Carnitine
   Decadienoyl Carnitine [extracellular] → Decadienoyl Carnitine [cytosol] Closed in the default model.

3192. Transport of Isovaleryl Carnitine
   Isovaleryl Carnitine [extracellular] ⇌ Isovaleryl Carnitine [cytosol]

3193. Transport of Tetradecadienoyl Carnitine
   Tetradecadienoyl Carnitine [extracellular] → Tetradecadienoyl Carnitine [cytosol] Closed in the default model.

3194. Transport of Tetradecenoyl Carnitine
   Tetradecenoyl Carnitine [extracellular] → Tetradecenoyl Carnitine [cytosol] Closed in the default model.

3195. Intracellular Transport for Benzoyl-Glycine
   hippurate [mitochondria] ⇌ hippurate [cytosol]

3196. Transport of Hippurate (Benzoylglycine), Extracellular
   hippurate [cytosol] ⇌ hippurate [extracellular]

3197. Transport of Phenylacetylglycine, Mitochondrial
   phenylacetylglycine [mitochondria] → phenylacetylglycine [cytosol] Closed in the default model.

3198. Transport of phenylacetylglycine
   phenylacetylglycine [cytosol] → phenylacetylglycine [extracellular]
   Evidence: PMID 19072164 Closed in the default model.

3199. Transport of Hexanoate (N-C6:0), Mitochondrial
   Hexanoate (N-C6:0) [mitochondria] → Hexanoate (N-C6:0) [cytosol] Closed in the default model.

3200. Transport of Hexanoate (N-C6:0), Extracellular
   Hexanoate (N-C6:0) [cytosol] → Hexanoate (N-C6:0) [extracellular] Closed in the default model.

3201. Transport of Hexanoate (N-C6:0), Peroxisome
   Hexanoate (N-C6:0) [peroxisome] → Hexanoate (N-C6:0) [cytosol] Closed in the default model.

3202. Intracellular Transport of Pacald
   phenylacetaldehyde [cytosol] → phenylacetaldehyde [mitochondria] Closed in the default model.

3203. Transport of Homocystine
   L-Homocystine [cytosol] ⇌ L-Homocystine [extracellular]

3204. 3-Methoxytyramine Secretion via Secretory Vesicle (ATP Driven)
   3 3-methoxytyramine [cytosol] + 2 ATP [cytosol] + 2 H2O [cytosol] → 2 ADP [cytosol] + 2 H+ [cytosol] + 2 Pi [cytosol] + 3 3-methoxytyramine [extracellular]
   Evidence: PMID 21749716

3205. Homocysteine Transport, Extracellular
   homocysteine [extracellular] ⇌ homocysteine [cytosol]
   Evidence: PMID 21749716

3206. Proton Diffusion
   H+ [extracellular] → H+ [cytosol]
   Evidence: PMID 21749716 Closed in the default model.

3207. Thiamine Monophosphate Transport (Passive - Red Blood Cell)
   thiamin-P [extracellular] → thiamin-P [cytosol]
   Evidence: PMID 21749716 Closed in the default model.

3208. Core4 (Mucin O-Glycan) Export
   core 4 [Golgi apparatus] → core 4 [extracellular]
   Evidence: PMID 25901891 Closed in the default model.

3209. Core5 (Mucin O-Glycan) Export
   core 5 [Golgi apparatus] → core 5 [extracellular]
   Evidence: PMID 25901891 Closed in the default model.

3210. Core7 (Mucin O-Glycan) Export
   core 7 [Golgi apparatus] → core 7 [extracellular]
   Evidence: PMID 25901891 Closed in the default model.

3211. Core8 (Mucin O-Glycan) Export
   core 8 [Golgi apparatus] → core 8 [extracellular]
   Evidence: PMID 25901891 Closed in the default model.

3212. Dst_Antigen (Mucin O-Glycan) Export
   disialyl-T antigen [Golgi apparatus] → disialyl-T antigen [extracellular]
   Evidence: PMID 25901891

3213. De-Fuc Form of Pa6 (W/O Peptide Linkage) Transport, Lysosome to Extracellular
   de-Fuc form of PA6 (wo peptide linkage) [extracellular] → de-Fuc form of PA6 (wo peptide linkage) [cytosol]
   Evidence: PMID 25901891 Closed in the default model.

3214. Stn_Antigen (Mucin O-Glycan) Export
   sialyl-Tn antigen [Golgi apparatus] → sialyl-Tn antigen [extracellular]
   Evidence: PMID 25901891

3215. Transport of F1Alpha, Lysosomal, EC 6.2.1.2
   F1alpha [extracellular] ⇌ F1alpha [lysosome]

3216. Transport of F1Alpha, Golgi Apparatus
   F1alpha [extracellular] ⇌ F1alpha [Golgi apparatus]

3217. MAR08259
   F1alpha [Golgi apparatus] → F1alpha [lysosome] Closed in the default model.

3218. Transport of gncore  1, Golgi Apparatus
   glcnac-alpha-1,4-core 1 [Golgi apparatus] → glcnac-alpha-1,4-core 1 [cytosol] Closed in the default model.

3219. Extracellular Transport of gncore  1
   glcnac-alpha-1,4-core 1 [cytosol] → glcnac-alpha-1,4-core 1 [extracellular] Closed in the default model.

3220. Transport of 3-(4-Hydroxyphenyl)Lactate, Mitochondrial
   4-hydroxyphenyllactate [cytosol] + H+ [cytosol] ⇌ H+ [mitochondria] + 4-hydroxyphenyllactate [mitochondria]

3221. Transport of 3-Hydroxy-Isobutyrate, Mitochondrial
   3-hydroxyisobutyrate [mitochondria] → 3-hydroxyisobutyrate [cytosol]

3222. Transport of 3-Hydroxy-2-Methylpropanoate, Diffusion, EC 3.1.1.4
   3-hydroxyisobutyrate [cytosol] ⇌ 3-hydroxyisobutyrate [extracellular]

3223. Transport of 3-Hydroxypropionate, Mitochondrial
   hydracrylate [cytosol] ⇌ hydracrylate [mitochondria]

3224. Transport of N-Acetyl-L-Glutamate, Mitochondrial, EC 6.2.1.2
   N-acetyl-L-glutamate [cytosol] → N-acetyl-L-glutamate [mitochondria] Closed in the default model.

3225. Transport of L-Homoserine, Mitochondrial
   homoserine [mitochondria] → homoserine [cytosol] Closed in the default model.

3226. Transport of Phosphatidyl Glycerol Phosphate, Mitochondrial, EC 6.2.1.2
   PGP-CL pool [mitochondria] → PGP-CL pool [cytosol] Closed in the default model.

3227. Transport of O-Methylhippurate, Extracellular
   O-methylhippurate [cytosol] → O-methylhippurate [extracellular]
   Evidence: PMID 4436409 Closed in the default model.

3228. Transport of Prostaglandin E2, Mitochondrial
   prostaglandin E2 [mitochondria] → prostaglandin E2 [cytosol] Closed in the default model.

3229. Transport of 5Alpha-Cholest-7-En-3Beta-Ol, Endoplasmatic Reticulum
   lathosterol [cytosol] ⇌ lathosterol [endoplasmic reticulum]

3230. Transport of Phosphatidylglycerol, Endoplasmatic Reticulum
   PG-CL pool [mitochondria] ⇌ PG-CL pool [cytosol]

3231. Phosphatidylglycerol Transport, EC 3.1.3.18
   PG-CL pool [extracellular] ⇌ PG-CL pool [cytosol]
   Evidence: PMID 2164460, 6290284

3232. Phosphatidylglycerol Transport by ABCa3
   ATP [cytosol] + H2O [cytosol] + PG-CL pool [cytosol] → ADP [cytosol] + H+ [cytosol] + Pi [cytosol] + PG-CL pool [extracellular]
   Genes: ABCA3 Closed in the default model.

3233. Transport of Phosphorylase-Limit Dextrin
   glycogenin G4G4 [cytosol] ⇌ glycogenin G4G4 [extracellular]

3234. Transport of 3Alpha, 7Alpha-Dihydroxy-5Beta-Cholestanate, Active Transport
   3alpha,7alpha-dihydroxy-5beta-cholestanate [cytosol] + ATP [cytosol] + H2O [cytosol] → ADP [cytosol] + H+ [cytosol] + Pi [cytosol] + 3alpha,7alpha-dihydroxy-5beta-cholestanate [extracellular]
   Genes: ABCB11 or ABCC3 or ABCC11
   Evidence: PMID 19498215 Closed in the default model.

3235. Transport of 3Alpha, 7Alpha-Dihydroxy-5Beta-Cholestanate, Sodium Symport
   3alpha,7alpha-dihydroxy-5beta-cholestanate [cytosol] + Na+ [cytosol] ⇌ Na+ [extracellular] + 3alpha,7alpha-dihydroxy-5beta-cholestanate [extracellular]
   Genes: SLC10A1
   Evidence: PMID 19498215

3236. Transport of 3Alpha, 7Alpha, 12Alpha-Trihydroxy-5Beta-Cholestanoate, Active Transport
   3alpha,7alpha,12alpha-trihydroxy-5beta-cholestanate [cytosol] + ATP [cytosol] + H2O [cytosol] → ADP [cytosol] + H+ [cytosol] + Pi [cytosol] + 3alpha,7alpha,12alpha-trihydroxy-5beta-cholestanate [extracellular]
   Genes: ABCB11 or ABCC3 or ABCC11
   Evidence: PMID 19498215 Closed in the default model.

3237. Transport of 3Alpha, 7Alpha, 12Alpha-Trihydroxy-5Beta-Cholestanoate, Sodium Symport
   3alpha,7alpha,12alpha-trihydroxy-5beta-cholestanate [cytosol] + Na+ [cytosol] ⇌ Na+ [extracellular] + 3alpha,7alpha,12alpha-trihydroxy-5beta-cholestanate [extracellular]
   Genes: SLC10A1
   Evidence: PMID 19498215

3238. Transport of 5Beta-Cholestane-3Alpha, 7Alpha, 26-Triol, Active Transport
   5beta-cholestane-3alpha,7alpha,26-triol [cytosol] + ATP [cytosol] + H2O [cytosol] → ADP [cytosol] + H+ [cytosol] + Pi [cytosol] + 5beta-cholestane-3alpha,7alpha,26-triol [extracellular]
   Genes: ABCB11 or ABCC3 or ABCC11
   Evidence: PMID 19498215 Closed in the default model.

3239. Transport of 5Beta-Cholestane-3Alpha, 7Alpha, 26-Triol, Sodium Symport
   5beta-cholestane-3alpha,7alpha,26-triol [cytosol] + Na+ [cytosol] → Na+ [extracellular] + 5beta-cholestane-3alpha,7alpha,26-triol [extracellular]
   Genes: SLC10A1
   Evidence: PMID 19498215 Closed in the default model.

3240. Transport of 7-Ketolithocholate, Active Transport
   ATP [cytosol] + H2O [cytosol] + 7-Ketolithocholate [cytosol] → ADP [cytosol] + H+ [cytosol] + Pi [cytosol] + 7-Ketolithocholate [extracellular]
   Genes: ABCB11 or ABCC3 or ABCC11
   Evidence: PMID 19498215 Closed in the default model.

3241. Transport of 7-Ketolithocholate, Sodium Symport
   Na+ [cytosol] + 7-Ketolithocholate [cytosol] → Na+ [extracellular] + 7-Ketolithocholate [extracellular]
   Genes: SLC10A1
   Evidence: PMID 19498215 Closed in the default model.

3242. Transport of Glycylleucine by the Apical Pept1 Amino Acid Transporters
   H+ [extracellular] + Glycylleucine [extracellular] → H+ [cytosol] + Glycylleucine [cytosol]
   Genes: SLC15A1
   Evidence: PMID 7858848, 14965252, 14977407, 10330047 Closed in the default model.

3243. Hydrolysis of Glycylleucine
   H2O + Glycylleucine → glycine + leucine  (cytosol)
   Genes: DPEP1 or CNDP2
   Evidence: PMID 4074331, 964683 Closed in the default model.

3244. Transport of Phenylpyruvate via Proton Symport
   H+ [extracellular] + phenylpyruvate [extracellular] ⇌ H+ [cytosol] + phenylpyruvate [cytosol]
   Genes: SLC16A7 or SLC16A3 or SLC16A1
   Evidence: PMID 4418160

3245. Transport of Phenylpyruvate via Proton Symport, Mitochondrial
   H+ [mitochondria] + phenylpyruvate [mitochondria] ⇌ H+ [cytosol] + phenylpyruvate [cytosol]
   Genes: MPC1 and MPC2
   Evidence: PMID 22883228, 25748677

3246. Transport 3-Methoxy-4-Hydroxymandelate, Extracellular
   vanillylmandelate [cytosol] → vanillylmandelate [extracellular]
   Evidence: PMID 15317907

3247. Transport of Glyoxylate, Extracellular
   glyoxalate [cytosol] → glyoxalate [extracellular]
   Evidence: PMID 17055076, 23966945

3248. 2-Methylbutyrylglycine Transport, Mitochondrial
   2-methylbutyrylglycine [mitochondria] → 2-methylbutyrylglycine [cytosol]

3249. 3-Methyl-Crotonyl-Glycine Transport, Mitochondrial
   3-methylcrotonoylglycine [mitochondria] → 3-methylcrotonoylglycine [cytosol] Closed in the default model.

3250. Isovalerylglycine Transport, Mitochondrial
   isovalerylglycine [mitochondria] → isovalerylglycine [cytosol]

3251. Transport of N-Acetyl-Tyrosine into Cytosol
   N-Acetyl-Tyrosine [mitochondria] → N-Acetyl-Tyrosine [cytosol]
   Evidence: PMID 7705801, 2507878, 11005799 Closed in the default model.

3252. Secretion of N-Acetyl-Tyrosine
   N-Acetyl-Tyrosine [cytosol] → N-Acetyl-Tyrosine [extracellular]
   Evidence: PMID 7705801, 2507878, 11005799 Closed in the default model.

3253. Transport of Succinylacetone
   Succinylacetone [cytosol] → Succinylacetone [extracellular]

3254. Transport of Acetyl-Vanilalanine
   N-Acetylvanilalanine [mitochondria] → N-Acetylvanilalanine [cytosol] Closed in the default model.

3255. Secretion of Acetyl-Vanilalanine
   N-Acetylvanilalanine [cytosol] → N-Acetylvanilalanine [extracellular] Closed in the default model.

3256. Secretion of Vanil-Lactate
   Vanil-Lactate [cytosol] → Vanil-Lactate [extracellular] Closed in the default model.

3257. Transport of 2-Hydroxy-3-Methyl-Valerate
   2-Hydroxy-3-Methyl-Valerate [cytosol] → 2-Hydroxy-3-Methyl-Valerate [extracellular] Closed in the default model.

3258. Transport of 2-Hydroxy-Isovalerate
   2-Hydroxy-Isovalerate [cytosol] ⇌ 2-Hydroxy-Isovalerate [extracellular]

3259. Transport of 2-Methyl-3-Hydroxy-Butyrate, Mitochondrial
   2-Methyl-3-Hydroxy-Butyrate [mitochondria] → 2-Methyl-3-Hydroxy-Butyrate [cytosol] Closed in the default model.

3260. Transport of 2-Methyl-3-Hydroxy-Butyrate, Extracellular
   2-Methyl-3-Hydroxy-Butyrate [cytosol] → 2-Methyl-3-Hydroxy-Butyrate [extracellular] Closed in the default model.

3261. Transport of 2-Methyl-3-Oxo-Valerate, Mitochondrial
   2-Methyl-3-Oxo-Valerate [mitochondria] → 2-Methyl-3-Oxo-Valerate [cytosol]

3262. Transport of 2-Methyl-3-Hydroxy-Valerate
   2-Methyl-3-Hydroxy-Valerate [cytosol] → 2-Methyl-3-Hydroxy-Valerate [extracellular]

3263. Transport of 3-Hydroxy-3-Methyl-Glutarate
   3-Hydroxy-3-Methyl-Glutarate [cytosol] → 3-Hydroxy-3-Methyl-Glutarate [extracellular]

3264. Transport of 3-Methyl-Glutaconate, Mitochondrial
   3-Methyl-Glutaconate [mitochondria] → 3-Methyl-Glutaconate [cytosol] Closed in the default model.

3265. Transport of 3-Methyl-Glutaconate, Extracellular
   3-Methyl-Glutaconate [cytosol] → 3-Methyl-Glutaconate [extracellular] Closed in the default model.

3266. Transport of 3-Methyl-Glutarate
   3-Methyl-Glutarate [cytosol] → 3-Methyl-Glutarate [extracellular] Closed in the default model.

3267. Transport of Propionyl-Glycine, Mitochondrial
   Propionyl-Glycine [mitochondria] → Propionyl-Glycine [cytosol] Closed in the default model.

3268. Transport of Propionyl-Glycine, Extracellular
   Propionyl-Glycine [cytosol] → Propionyl-Glycine [extracellular] Closed in the default model.

3269. Transport of Mevalonate-Lactone
   Mevalonate-Lactone [cytosol] → Mevalonate-Lactone [extracellular]
   Evidence: PMID 11522061 Closed in the default model.

3270. Transport of Tiglylglycine, Mitochondrial
   Tiglyl Glycine [mitochondria] → Tiglyl Glycine [cytosol] Closed in the default model.

3271. Transport of Tiglylglycine, Extracellular
   Tiglyl Glycine [cytosol] → Tiglyl Glycine [extracellular] Closed in the default model.

3272. Transport of 3-Hydroxy-Glutarate, Mitochondrial
   3-Hydroxy-Glutarate [mitochondria] → 3-Hydroxy-Glutarate [cytosol]
   Evidence: PMID 16573641, 18348873, 16111821

3273. Transport of 3-Hydroxy-Glutarate, Extracellular
   3-Hydroxy-Glutarate [cytosol] → 3-Hydroxy-Glutarate [extracellular]
   Evidence: PMID 16573641, 18348873, 16111821 Closed in the default model.

3274. Transport of Glutaconate, Mitochondrial
   Glutaconate [mitochondria] → Glutaconate [cytosol]
   Evidence: PMID 15922108 Closed in the default model.

3275. Transport of Glutaconate, Extracellular
   Glutaconate [cytosol] → Glutaconate [extracellular]
   Evidence: PMID 15922108 Closed in the default model.

3276. Transport of 3-Hydroxy-Isovalerate, Mitochondrial
   3-Hydroxyisovaleric Acid [mitochondria] → 3-Hydroxyisovaleric Acid [cytosol]
   Evidence: PMID 4684367, 7116632 Closed in the default model.

3277. Transport of 3-Hydroxy-Isovalerate, Extracellular
   3-Hydroxyisovaleric Acid [cytosol] → 3-Hydroxyisovaleric Acid [extracellular]
   Evidence: PMID 4684367, 7116632 Closed in the default model.

3278. Transport of 3-Hydroxy-Adipate, Peroxisomal
   3-Hydroxy-Adipate [peroxisome] → 3-Hydroxy-Adipate [cytosol]
   Evidence: PMID 2739576 Closed in the default model.

3279. Transport of 3-Hydroxy-Adipate, Extracellular
   3-Hydroxy-Adipate [cytosol] → 3-Hydroxy-Adipate [extracellular]
   Evidence: PMID 2739576 Closed in the default model.

3280. Transportof 3-Hydroxy-Sebacic Acid, Peroxisomal
   3-Hydroxy-Sebacic Acid [peroxisome] → 3-Hydroxy-Sebacic Acid [cytosol]
   Evidence: PMID 8295400, 14708889, 1444166 Closed in the default model.

3281. Transport of 3-Hydroxy-Sebacic Acid, Extracellular, EC 2.3.1.1
   3-Hydroxy-Sebacic Acid [cytosol] → 3-Hydroxy-Sebacic Acid [extracellular]
   Evidence: PMID 8295400, 14708889, 1444166 Closed in the default model.

3282. Transport of 3-Hydoxy-Suberic Acid, Peroxisomal
   3-Hydoxy-Suberic Acid [peroxisome] → 3-Hydoxy-Suberic Acid [cytosol]
   Evidence: PMID 2001377 Closed in the default model.

3283. Transport of 3-Hydoxy-Suberic Acid, Extracellular
   3-Hydoxy-Suberic Acid [cytosol] → 3-Hydoxy-Suberic Acid [extracellular]
   Evidence: PMID 2001377 Closed in the default model.

3284. Transport of 5-Hydroxy-Hexanoate, Extracellular, EC 2.6.1.2
   5-Hydroxyhexanoic Acid [cytosol] → 5-Hydroxyhexanoic Acid [extracellular]
   Evidence: PMID 8371066 Closed in the default model.

3285. Transport of 7-Hydroxy-Octanoate, Extracellular
   7-Hydroxy-Octanoate [cytosol] → 7-Hydroxy-Octanoate [extracellular]
   Evidence: PMID 8799296, 2094705 Closed in the default model.

3286. Transport of Ethylmalonic Acid
   Ethylmalonic Acid [cytosol] → Ethylmalonic Acid [extracellular]
   Evidence: PMID 500826, 8283379, 22133302, 8725270 Closed in the default model.

3287. Transport of Hexanoyl-Glycine
   Hexanoyl-Glycine [cytosol] → Hexanoyl-Glycine [extracellular]
   Evidence: PMID 500826, 8283379, 22133302, 8725270 Closed in the default model.

3288. Transport of Methyl-Succinate
   Methyl-Succinate [cytosol] → Methyl-Succinate [extracellular]
   Evidence: PMID 8799296, 2094705 Closed in the default model.

3289. Transport of Suberyl-Glycine
   Suberyl-Glycine [cytosol] → Suberyl-Glycine [extracellular]
   Evidence: PMID 2775902, 947635 Closed in the default model.

3290. Transport of 4-Hydroxy-Butyrate, Mitochondrial
   4-Hydroxy-Butyrate [mitochondria] → 4-Hydroxy-Butyrate [cytosol]
   Evidence: PMID 9553943, 3126356

3291. Transport of 4-Hydroxy-Butyrate, Extracellular
   4-Hydroxy-Butyrate [cytosol] → 4-Hydroxy-Butyrate [extracellular]
   Evidence: PMID 9553943, 3126356

3292. 1-Alkyl 2-Acylglycerol 3-Phosphocholine Transport, EC 3.6.3.44, 3.6.3.1
   1-alkyl-2-lysoglycerol-3-phosphocholine [cytosol] + ATP [cytosol] + H2O [cytosol] → 1-alkyl-2-lysoglycerol-3-phosphocholine [extracellular] + ADP [cytosol] + H+ [cytosol] + Pi [cytosol]
   Genes: ABCB4 or ATP8B1 or ATP8B2 or ABCA1 or ATP10A
   Evidence: PMID 9070263, 11355874, 25947375 Closed in the default model.

3293. Transport of 1-Alkyl 2-Acteylglycerol 3-Phosphocholine, EC 3.6.3.44, 3.6.3.1
   2-acetyl-1-alkyl-sn-glycero-3-phosphocholine [cytosol] + ATP [cytosol] + H2O [cytosol] → 2-acetyl-1-alkyl-sn-glycero-3-phosphocholine [extracellular] + ADP [cytosol] + H+ [cytosol] + Pi [cytosol]
   Genes: ABCB4 or ATP8B1 or ATP8B2 or ABCA1 or ATP10A
   Evidence: PMID 9070263, 11355874, 25947375 Closed in the default model.

3294. Transport of Sphingomyeline
   SM pool [cytosol] → SM pool [extracellular] Closed in the default model.

3295. Extracellular Transport of Digalactosylceramidesulfate, Active Transport, EC 3.6.3.44
   ATP [cytosol] + digalactosylceramidesulfate [cytosol] + H2O [cytosol] → ADP [cytosol] + digalactosylceramidesulfate [extracellular] + H+ [cytosol] + Pi [cytosol]
   Genes: ABCB1 or ABCC1 Closed in the default model.

3296. Extracellular Transport of Sphingomyeline, Active Transport, EC 3.6.3.44
   ATP [cytosol] + H2O [cytosol] + SM pool [cytosol] → ADP [cytosol] + H+ [cytosol] + Pi [cytosol] + SM pool [extracellular]
   Genes: ABCB1 or ABCC1 Closed in the default model.

3297. Transport of 2-Hydroxy-Glutarate, Extracellular
   2-Hydroxy-Glutarate [cytosol] → 2-Hydroxy-Glutarate [extracellular]
   Evidence: PMID 16573641 Closed in the default model.

3298. Transport of Glutarate, Extracellular
   Glutarate [cytosol] → Glutarate [extracellular] Closed in the default model.

3299. Transport of 7Z, 10Z-Hexadecadienoic Acid into Cytosol
   7Z,10Z-Hexadecadienoic Acid [mitochondria] + H+ [inner mitochondria] → H+ [mitochondria] + 7Z,10Z-Hexadecadienoic Acid [cytosol]
   Genes: UCP1
   Evidence: PMID 20388489, 18628202, 11446442, 10428973

3300. Transport of 7Z, 10Z-Hexadecadienoic Acid into Extracellular Space
   ATP [cytosol] + H2O [cytosol] + 7Z,10Z-Hexadecadienoic Acid [cytosol] → ADP [cytosol] + H+ [cytosol] + Pi [cytosol] + 7Z,10Z-Hexadecadienoic Acid [extracellular]
   Evidence: PMID 24653705, 9831619, 5555776, 23104810

3301. Transport of 7, 10, 13-Hexadecatrienoic Acid into Cytosol
   (Z,Z,Z)-7,10,13-Hexadecatrienoic Acid [mitochondria] + H+ [inner mitochondria] → H+ [mitochondria] + (Z,Z,Z)-7,10,13-Hexadecatrienoic Acid [cytosol]
   Genes: UCP1
   Evidence: PMID 20388489, 18628202, 11446442, 10428973

3302. Transport of 7, 10, 13-Hexadecatrienoic Acid into Extracellular Space
   ATP [cytosol] + H2O [cytosol] + (Z,Z,Z)-7,10,13-Hexadecatrienoic Acid [cytosol] → ADP [cytosol] + H+ [cytosol] + Pi [cytosol] + (Z,Z,Z)-7,10,13-Hexadecatrienoic Acid [extracellular]
   Evidence: PMID 24653705, 9831619, 5555776, 23104810

3303. Transport of Trans-Delta-2-Heptadecanoic Acid, Mitochondrial
   Trans-Delta-2-Heptadecanoic Acid [mitochondria] + H+ [inner mitochondria] → H+ [mitochondria] + Trans-Delta-2-Heptadecanoic Acid [cytosol]
   Genes: UCP1
   Evidence: PMID 20388489, 18628202, 11446442, 10428973

3304. Transport of Trans-Delta-2-Heptadecanoic Acid, Extracellular
   ATP [cytosol] + H2O [cytosol] + Trans-Delta-2-Heptadecanoic Acid [cytosol] → ADP [cytosol] + H+ [cytosol] + Pi [cytosol] + Trans-Delta-2-Heptadecanoic Acid [extracellular]
   Evidence: PMID 24653705, 9831619, 5555776, 23104810

3305. Transport of Trans, Cis, Cis-2, 11, 14-Eicosatrienoic Acid
   ATP [cytosol] + H2O [cytosol] + Trans,Cis,Cis-2,11,14-Eicosatrienoic Acid [cytosol] → ADP [cytosol] + H+ [cytosol] + Pi [cytosol] + Trans,Cis,Cis-2,11,14-Eicosatrienoic Acid [extracellular] Closed in the default model.

3306. Transport of 5, 8, 11, 14, 17-Eicosapentenoic Acid, Mitochondrial
   5,8,11,14,17-Eicosapentenoic Acid [mitochondria] + H+ [inner mitochondria] → H+ [mitochondria] + 5,8,11,14,17-Eicosapentenoic Acid [cytosol]
   Genes: UCP1
   Evidence: PMID 20388489, 18628202, 11446442, 10428973

3307. Transport of 5, 8, 11, 14, 17-Eicosapentenoic Acid, Extracellular Space
   ATP [cytosol] + H2O [cytosol] + 5,8,11,14,17-Eicosapentenoic Acid [cytosol] → ADP [cytosol] + H+ [cytosol] + Pi [cytosol] + 5,8,11,14,17-Eicosapentenoic Acid [extracellular]
   Evidence: PMID 24653705, 9831619, 5555776, 23104810

3308. Transport of Androst-4-Ene-3, 17-Dione, Extracellular
   4-androstene-3,17-dione [cytosol] + ATP [cytosol] + H2O [cytosol] → ADP [cytosol] + H+ [cytosol] + Pi [cytosol] + 4-androstene-3,17-dione [extracellular]
   Genes: ABCB1
   Evidence: PMID 15290871

3309. Transport of 5Alpha-Androstane-3Alpha, 17Beta-Diol, Extracellular
   5alpha-androstane-3alpha,17beta-diol [cytosol] + ATP [cytosol] + H2O [cytosol] → ADP [cytosol] + H+ [cytosol] + Pi [cytosol] + 5alpha-androstane-3alpha,17beta-diol [extracellular]
   Genes: ABCB1
   Evidence: PMID 15290871

3310. Transport of 2-Hydroxyestradiol-17Beta, Extracellular
   2-hydroxyestradiol-17beta [cytosol] + ATP [cytosol] + H2O [cytosol] → ADP [cytosol] + H+ [cytosol] + Pi [cytosol] + 2-hydroxyestradiol-17beta [extracellular]
   Genes: ABCB1
   Evidence: PMID 15290871 Closed in the default model.

3311. Transport of 2-Methoxyestrone, Extracellular
   2-methoxyestrone [cytosol] + ATP [cytosol] + H2O [cytosol] → ADP [cytosol] + H+ [cytosol] + Pi [cytosol] + 2-methoxyestrone [extracellular]
   Genes: ABCB1
   Evidence: PMID 15290871 Closed in the default model.

3312. Transport of 2-Methoxyestradiol-17Beta, Extracellular
   2-methoxyestradiol-17beta [cytosol] + ATP [cytosol] + H2O [cytosol] → ADP [cytosol] + H+ [cytosol] + Pi [cytosol] + 2-methoxyestradiol-17beta [extracellular]
   Genes: ABCB1
   Evidence: PMID 15290871

3313. Transport of 21-Hydroxyallopregnanolone, Extracellular
   21-hydroxyallopregnanolone [cytosol] + ATP [cytosol] + H2O [cytosol] → ADP [cytosol] + H+ [cytosol] + Pi [cytosol] + 21-hydroxyallopregnanolone [extracellular]
   Genes: ABCB1
   Evidence: PMID 15290871

3314. Transport of 11-Deoxycortisol, Extracellular
   11-deoxycortisol [cytosol] + ATP [cytosol] + H2O [cytosol] → ADP [cytosol] + H+ [cytosol] + Pi [cytosol] + 11-deoxycortisol [extracellular]
   Genes: ABCB1
   Evidence: PMID 15290871

3315. Transport of 11-Deoxycorticosterone, Extracellular
   11-deoxycorticosterone [cytosol] + ATP [cytosol] + H2O [cytosol] → ADP [cytosol] + H+ [cytosol] + Pi [cytosol] + 11-deoxycorticosterone [extracellular]
   Genes: ABCB1
   Evidence: PMID 15290871

3316. Transport of Pregnenolone, Extracellular
   ATP [cytosol] + H2O [cytosol] + pregnenolone [cytosol] → ADP [cytosol] + H+ [cytosol] + Pi [cytosol] + pregnenolone [extracellular]
   Genes: ABCB1
   Evidence: PMID 15290871

3317. Transport of Allopregnanolone, Extracellular
   allopregnanolone [cytosol] + ATP [cytosol] + H2O [cytosol] → ADP [cytosol] + H+ [cytosol] + Pi [cytosol] + allopregnanolone [extracellular]
   Genes: ABCB1
   Evidence: PMID 15290871

3318. Transport of 17Alpha-Hydroxyprogesterone, Extracellular
   17alpha-hydroxyprogesterone [cytosol] + ATP [cytosol] + H2O [cytosol] → ADP [cytosol] + H+ [cytosol] + Pi [cytosol] + 17alpha-hydroxyprogesterone [extracellular]
   Genes: ABCB1
   Evidence: PMID 15290871

3319. Transport of 17Alpha-Hydroxypregnenolone, Extracellular
   17alpha-hydroxypregnenolone [cytosol] + ATP [cytosol] + H2O [cytosol] → ADP [cytosol] + H+ [cytosol] + Pi [cytosol] + 17alpha-hydroxypregnenolone [extracellular]
   Genes: ABCB1
   Evidence: PMID 15290871

3320. Transport of 5Alpha-Pregnane-3, 20-Dione, Extracellular
   5alpha-pregnane-3,20-dione [cytosol] + ATP [cytosol] + H2O [cytosol] → ADP [cytosol] + H+ [cytosol] + Pi [cytosol] + 5alpha-pregnane-3,20-dione [extracellular]
   Genes: ABCB1
   Evidence: PMID 15290871

3321. Transport of Pregnenolone Sulfate, Extracellular
   ATP [cytosol] + H2O [cytosol] + pregnenolone sulfate [cytosol] → ADP [cytosol] + H+ [cytosol] + Pi [cytosol] + pregnenolone sulfate [extracellular]
   Genes: ABCB1
   Evidence: PMID 15290871

3322. Transport of 17Alpha-Hydroxypregnenolone Sulfate, Extracellular
   17alpha-hydroxypregnenolone sulfate [cytosol] + ATP [cytosol] + H2O [cytosol] → ADP [cytosol] + H+ [cytosol] + Pi [cytosol] + 17alpha-hydroxypregnenolone sulfate [extracellular]
   Genes: ABCB1
   Evidence: PMID 15290871

3323. Transport (ATP-Dependent) into Extracellular Space, EC 3.6.3.44
   4-hydroxy-2-nonenal [cytosol] + ATP [cytosol] + H2O [cytosol] → ADP [cytosol] + H+ [cytosol] + Pi [cytosol] + 4-hydroxy-2-nonenal [extracellular]
   Genes: ABCC1
   Evidence: PMID 17121932

3324. Transport by Glut-5 Transporter into Extracellular Space
   D-glucarate [extracellular] → D-glucarate [cytosol]
   Genes: SLC2A5
   Evidence: PMID 23084044 Closed in the default model.

3325. 2-Hydroxyphenylacetate Proton Symport, Cytosol, EC 3.6.3.44
   2-hydroxyphenylacetate [cytosol] + H+ [cytosol] ⇌ H+ [extracellular] + 2-hydroxyphenylacetate [extracellular]
   Genes: SLC16A1
   Evidence: PMID 15686408

3326. N (8)-Acetylspermidinium Transport, Cytosol
   N8-acetylspermidine [cytosol] ⇌ N8-acetylspermidine [extracellular]
   Genes: SLC22A1
   Evidence: PMID 23851697

3327. Facilitated Diffusion Through Uniport Oct1 into Extracellular Space, EC 3.6.3.44
   N-methylhistamine [cytosol] → N-methylhistamine [extracellular]
   Genes: SLC22A3
   Evidence: PMID 12883891, 16648665 Closed in the default model.

3328. Facilitated Diffusion Through Uniport Oct2 into Extracellular Space
   N-methylsalsolinol [cytosol] → N-methylsalsolinol [extracellular]
   Genes: SLC22A2
   Evidence: PMID 17460754 Closed in the default model.

3329. Facilitated Diffusion Through Uniport Oct2 into Extracellular Space, EC 3.6.3.44
   salsolinol [cytosol] ⇌ salsolinol [extracellular]
   Genes: SLC22A2
   Evidence: PMID 17460754

3330. Transport by Monocarboxylate Transporter-2 into Extracellular Space
   H+ [extracellular] + 2-oxobutyrate [extracellular] ⇌ 2-oxobutyrate [cytosol] + H+ [cytosol]
   Genes: SLC16A7
   Evidence: PMID 9786900, 17502341

3331. MAR05348
   2-oxobutyrate [cytosol] + H+ [cytosol] → 2-oxobutyrate [mitochondria] + H+ [mitochondria]
   Genes: SLC16A8 or SLC16A6 or SLC16A7 or SLC16A3 or SLC16A1 or SLC16A4 or SLC16A5
   Evidence: PMID 12107270, 12739169, 12829793, 17245649, 18375207, 8476015, 8557697, 9786900

3332. MAR05349
   2-oxobutyrate [mitochondria] + H+ [inner mitochondria] → 2-oxobutyrate [cytosol] + H+ [mitochondria]
   Genes: SLC16A8 or SLC16A6 or SLC16A7 or SLC16A3 or SLC16A1 or SLC16A4 or SLC16A5
   Evidence: PMID 17603022, 6240978, 7876265 Closed in the default model.

3333. Transport by ABCg2 into Extracellular Space, EC 3.6.3.44
   ATP [cytosol] + H2O [cytosol] + protoporphyrin [cytosol] → ADP [cytosol] + H+ [cytosol] + Pi [cytosol] + protoporphyrin [extracellular]
   Genes: ABCG2
   Evidence: PMID 20705604